A KEGG organism pathway
Organism: Streptococcus pyogenes HSC5 (serotype M14) (Prokaryotes > Bacteria > Bacilli > Streptococcus)
Projected from a reference pathway through KEGG orthologs, so not all of it need apply to this organism.
Only part of this genome's gene assignments is listed here.

Reaction sequence 1 (genes listed for only part of it):
(1) L-Histidine => Urocanate. L-Histidine <=> Urocanate + Ammonia (R01168, EC 4.3.1.3). Catalysed by histidine ammonia-lyase: L897_08835.
(2) Urocanate => 4-Imidazolone-5-propanoate. 4-Imidazolone-5-propanoate <=> Urocanate + H2O (R02914, EC 4.2.1.49). Catalysed by urocanate hydratase: L897_08805.
(3) 4-Imidazolone-5-propanoate => N-Formimino-L-glutamate. 4-Imidazolone-5-propanoate + H2O <=> N-Formimino-L-glutamate (R02288, EC 3.5.2.7). Catalysed by imidazolonepropionase: L897_08800.
(4) N-Formimino-L-glutamate => N-Formyl-L-glutamate. Reaction R02286.
(5) N-Formyl-L-glutamate => L-Glutamate. Reaction R00525.
* Alternative to steps 4-5: N-Formimino-L-glutamate => L-Glutamate. N-Formimino-L-glutamate + H2O <=> L-Glutamate + Formamide (R02285, EC 3.5.3.8). Catalysed by formiminoglutamase: L897_08840. Alternatively: 5-Formiminotetrahydrofolate + L-Glutamate <=> Tetrahydrofolate + N-Formimino-L-glutamate (R02287, EC 2.1.2.5). Catalysed by glutamate formiminotransferase / 5-formyltetrahydrofolate cyclo-ligase: L897_08810.

The pathway described above: Histidine metabolism - Streptococcus pyogenes HSC5 (serotype M14)
KEGG pathway spyh00340
Class: Metabolism > Amino acid metabolism

Modules complete in this genome:
* Histidine degradation, histidine => N-formiminoglutamate => glutamate (M00045)
